Citric acid cycle in Staphylococcus aureus subsp aureus JH1
Subsystem of AGORA2 Staphylococcus aureus subsp aureus JH1, a genome-scale metabolic model of Staphylococcus aureus subsp aureus JH1, version 2.01. It holds 21 reactions and 21 genes.

1. aconitase (half-reaction A, Citrate hydro-lyase), EC 4.2.1.3
   Citrate ⇌ cis-Aconitate + H2O  (cytosol)
   Genes: unknown gene and SAURJH1_RS07510
   MetaNetX MNXR443

2. aconitase (half-reaction B, Isocitrate hydro-lyase), EC 4.2.1.3
   cis-Aconitate + H2O ⇌ Isocitrate  (cytosol)
   Genes: SAURJH1_RS07510 and unknown gene
   MetaNetX MNXR30609

3. isocitrate dehydrogenase NAD irreversible
   Isocitrate + NAD+ → 2-Oxoglutarate + CO2 + NADH  (cytosol)

4. 2-oxoglutarate synthase (rev), EC 1.2.7.3
   CO2 + Reduced ferredoxin + Succinyl-CoA ⇌ 2-Oxoglutarate + CoA + Oxidized ferredoxin + H+  (cytosol)
   Genes: SAURJH1_RS07175 or SAURJH1_RS07180
   MetaNetX MNXR84838

5. 2-oxoglutarate dehydrogenase, EC 1.2.4.2
   2-Oxoglutarate + H+ + Thiamine diphosphate → 3-Carboxy-1-hydroxypropyl-ThPP + CO2  (cytosol)
   Genes: 359787.11.1538_12.peg or 359787.11.1539_11.peg
   MetaNetX MNXR70375

6. 3-Carboxy-1-hydroxypropyl-ThPP:lipoamide, EC 1.2.4.2
   3-Carboxy-1-hydroxypropyl-ThPP + lipoamide ⇌ S-Succinyldihydrolipoamide + Thiamine diphosphate  (cytosol)
   Genes: 359787.11.1538_12.peg or 359787.11.1539_11.peg
   MetaNetX MNXR79613

7. Isocitrate Dehydrogenase (NADP), EC 1.1.1.42
   Isocitrate + NADP+ → 2-Oxoglutarate + CO2 + NADPH  (cytosol)
   Genes: 359787.11.1829_7.peg

8. Oxaloacetate synthase, reversible, EC 2.3.3.1, 2.3.3.3, 4.1.3.7
   Citrate + CoA + H+ ⇌ Acetyl-CoA + H2O + Oxaloacetate  (cytosol)
   Genes: 359787.11.1830.peg
   MetaNetX MNXR1298

9. Malate Dehydrogenase, EC 1.1.1.299, 1.1.1.37
   L-malate + NAD+ ⇌ H+ + NADH + Oxaloacetate  (cytosol)
   Genes: 359787.11.267_38.peg
   Rhea 21435; KEGG R00342; MetaNetX MNXR101439

10. phosphoenolpyruvate carboxykinase, EC 4.1.1.49
   ATP + Oxaloacetate → ADP + CO2 + Phosphoenolpyruvate  (cytosol)
   Genes: 359787.11.1922_20.peg

11. succinate dehyrdogenase, EC 1.3.99.1
   FADH2 + Ubiquinone-8 ⇌ FAD + Ubiquinol-8  (cytosol)
   Genes: (SAURJH1_RS06420 and SAURJH1_RS06415) or SAURJH1_RS06410
   MetaNetX MNXR84240

12. fumarate reductase, EC 1.3.99.1
   Fumarate + Ubiquinol-8 → Ubiquinone-8 + Succinate  (cytosol)

13. succinate dehydrogenase, EC 1.3.5.2
   FAD + Succinate ⇌ FADH2 + Fumarate  (cytosol)
   Genes: SAURJH1_RS06415 and SAURJH1_RS06420 and SAURJH1_RS06410
   MetaNetX MNXR82874

14. Fumarase, EC 4.2.1.2
   Fumarate + H2O ⇌ L-malate  (cytosol)
   Genes: 359787.11.1986_36.peg
   Rhea 12463; KEGG R01082; MetaNetX MNXR99705

15. (S)-Malate:FAD oxidoreductase, irreversible
   FAD + L-malate → FADH2 + Oxaloacetate  (cytosol)
   Genes: SAURJH1_RS13005 or SAURJH1_RS14325

16. Malate dehydrogenase (ubiquinone 8 as acceptor), EC 1.1.5.4
   L-malate + Ubiquinone-8 → Oxaloacetate + Ubiquinol-8  (cytosol)
   Genes: 359787.11.2492_40.peg
   MetaNetX MNXR69427

17. Malate dehydrogenase (menaquinone 8 as acceptor), EC 1.1.5.4
   L-malate + Menaquinone 8 → Menaquinol 8 + Oxaloacetate  (cytosol)
   Genes: 359787.11.2492_40.peg
   MetaNetX MNXR26688

18. succinate dehydrogenase (irreversible), EC 1.3.5.2
   Ubiquinone-8 + Succinate → Fumarate + Ubiquinol-8  (cytosol)
   Genes: 359787.11.1262_32.peg or 359787.11.1263_27.peg or 359787.11.1264_28.peg
   MetaNetX MNXR69008

19. succinate dehydrogenase (irreversible) (menaquinone8)
   Menaquinone 8 + Succinate → Fumarate + Menaquinol 8  (cytosol)
   Genes: 359787.11.1262_32.peg or 359787.11.1263_27.peg or 359787.11.1264_28.peg

20. succinyl-CoA synthetase (ADP-forming), EC 6.2.1.5
   ATP + CoA + Succinate ⇌ ADP + phosphate + Succinyl-CoA  (cytosol)
   Genes: 359787.11.1364_21.peg or 359787.11.1365_20.peg
   MetaNetX MNXR4958

21. succinyl-CoA:enzyme N6-(dihydrolipoyl)lysine S-succinyltransferase, irreversible
   dihydrolipoamide + Succinyl-CoA → S-Succinyldihydrolipoamide + CoA  (cytosol)
   Genes: 359787.11.1538_12.peg or 359787.11.1539_11.peg